Nucleotide Salvage Pathway in an organism or community that the file does not name
Subsystem of CP076683 (sDiegoMart/coralme), a genome-scale metabolic model of an organism or community that the file does not name. It holds 68 reactions and 40 genes.
The model file names no subsystems; reactions are grouped by the subsystem or pathway that their identifiers have in BiGG, VMH, KEGG or MetaCyc, so a group may be only a fragment of its pathway.

1. Adenylate cyclase (ADNCYC), EC 4.6.1.1
   ATP → Diphosphate + CAMP  (cytosol)
   Genes: G_PA14_22620

2. 3',5'-cyclic-nucleotide phosphodiesterase (PDE1), EC 3.1.4.17, 3.1.4.53
   H2O + CAMP → H+ + AMP  (cytosol)
   Genes: G_PA14_65690

3. AMP nucleosidase (AMPN), EC 3.2.2.4
   H2O + AMP → Adenine + Alpha-D-Ribose 5-phosphate  (cytosol)
   Genes: G_PA14_12490

4. Adenine phosphoribosyltransferase (ADPT), EC 2.4.2.7, 2.4.2.8
   Adenine + 5-Phospho-alpha-D-ribose 1-diphosphate → AMP + Diphosphate  (cytosol)
   Genes: G_PA14_44500

5. Purine-nucleoside phosphorylase (Adenosine) (PUNP1), EC 2.4.2.1
   Phosphate + Adenosine ⇌ Adenine + Alpha-D-Ribose 1-phosphate  (cytosol)
   Genes: G_PA14_44140

6. Pyrimidine-nucleoside phosphorylase (uracil) (PYNP2r), EC 2.4.2.2, 2.4.2.3
   Phosphate + Uridine ⇌ Uracil + Alpha-D-Ribose 1-phosphate  (cytosol)
   Genes: G_PA14_44140

7. Deoxyuridine phosphorylase (DURIPP), EC 2.4.2.4, 2.4.2.2, 2.4.2.3, 2.4.2.1
   Phosphate + Deoxyuridine ⇌ 2-Deoxy-D-ribose 1-phosphate + Uracil  (cytosol)
   Genes: G_PA14_44140

8. Uracil phosphoribosyltransferase (UPPRT), EC 2.4.2.9
   5-Phospho-alpha-D-ribose 1-diphosphate + Uracil → Diphosphate + UMP  (cytosol)
   Genes: G_PA14_61470 or G_PA14_05270

9. 5'-nucleotidase (UMP) (NTD2), EC 3.1.3.5
   H2O + UMP → Phosphate + Uridine  (cytosol)
   Genes: G_PA14_17450

10. UMP kinase (UMPK), EC 2.7.4.14, 2.7.4.22, 2.7.4.4
   ATP + UMP ⇌ ADP + UDP  (cytosol)
   Genes: G_PA14_17080

11. Ap4A hydrolase (AP4AH), EC 3.6.1.41
   H2O + P1,P4-Bis(5'-adenosyl) tetraphosphate → 2 ADP + 2 H+  (cytosol)
   Genes: G_PA14_07700

12. ATP amine hydrolysis (spontaneous) (ATPHs), EC 3.5.4.18, 3.5.4.17
   ATP + H2O + H+ → Ammonium + ITP  (cytosol)
   Genes: G_PA_s0001

13. Nucleoside triphosphate pyrophosphorylase (itp) (NTPP9), EC 3.6.1.-, 3.6.1.8, 3.6.1.9, 3.6.1.66
   H2O + ITP → H+ + Diphosphate + IMP  (cytosol)
   Genes: G_PA14_05050

14. 5'-nucleotidase (IMP) (NTD11), EC 3.1.3.5, 3.1.3.99
   H2O + IMP → Phosphate + Inosine  (cytosol)
   Genes: G_PA14_17450

15. Carbamate deaminase (CBMD), EC 4.2.1.104, 3.5.1.110
   2 H+ + Carbamate → Ammonium + CO2  (cytosol)
   Genes: G_PA_s0001

16. Cytidylate kinase (CMP) (CYTK1), EC 2.7.4.14, 2.7.4.25
   ATP + CMP ⇌ ADP + CDP  (cytosol)
   Genes: G_PA14_23320

17. Nucleoside-diphosphate kinase (ATP:CDP) (NDPK3), EC 2.7.4.6
   ATP + CDP ⇌ ADP + CTP  (cytosol)
   Genes: G_PA14_14820

18. Nucleoside triphosphate pyrophosphorylase (ctp) (NTPP4), EC 3.6.1.65, 3.6.1.8, 3.6.1.9
   H2O + CTP → H+ + Diphosphate + CMP  (cytosol)
   Genes: G_PA14_52160

19. Ribonucleoside-diphosphate reductase (CDP) (RNDR3), EC 1.17.4.1
   Reduced thioredoxin + CDP → H2O + Oxidized thioredoxin + DCDP  (cytosol)
   Genes: G_PA14_49470 and G_PA14_49460 and G_PA14_69200

20. Cytidylate kinase (dCMP) (CYTK2), EC 2.7.4.13, 2.7.4.14, 2.7.4.25
   ATP + DCMP ⇌ ADP + DCDP  (cytosol)
   Genes: G_PA14_23320

21. Nucleoside-diphosphate kinase (ATP:dCDP) (NDPK7), EC 2.7.4.6
   ATP + DCDP ⇌ ADP + DCTP  (cytosol)
   Genes: G_PA14_14820

22. DCTP deaminase (DCTPD), EC 3.5.4.13, 3.6.1.23
   H2O + H+ + DCTP → Ammonium + DUTP  (cytosol)
   Genes: G_PA14_19090

23. DUTP diphosphatase (DUTPDP), EC 3.6.1.-, 3.6.1.23, 3.6.1.9
   H2O + DUTP → H+ + Diphosphate + DUMP  (cytosol)
   Genes: G_PA14_70260

24. 5'-nucleotidase (dUMP) (NTD1), EC 3.1.3.5, 3.1.3.89
   H2O + DUMP → Phosphate + Deoxyuridine  (cytosol)
   Genes: G_PA14_17450

25. Thymidylate synthase (TMDS), EC 2.1.1.45
   DUMP + 5,10-Methylenetetrahydrofolate → 7,8-Dihydrofolate + DTMP  (cytosol)
   Genes: G_PA14_04480

26. DTMP kinase (DTMPK), EC 2.7.4.12, 2.7.4.13, 2.7.4.9
   ATP + DTMP ⇌ ADP + DTDP  (cytosol)
   Genes: G_PA14_25740

27. Nucleoside-diphosphate kinase (ATP:dTDP) (NDPK4), EC 2.7.4.6
   ATP + DTDP ⇌ ADP + DTTP  (cytosol)
   Genes: G_PA14_14820

28. 5'-nucleotidase (dTMP) (NTD5), EC 3.1.3.35, 3.1.3.5, 3.1.3.89
   H2O + DTMP → Phosphate + Thymidine  (cytosol)
   Genes: G_PA14_17450

29. Nucleoside-diphosphate kinase (ATP:dUDP) (NDPK6), EC 2.7.4.6
   ATP + DUDP ⇌ ADP + DUTP  (cytosol)
   Genes: G_PA14_14820

30. Deoxyadenylate kinase (DADK), EC 2.7.4.11, 2.7.4.13, 2.7.4.3
   ATP + DAMP ⇌ ADP + DADP  (cytosol)
   Genes: G_PA14_16700

31. Nucleoside-diphosphate kinase (ATP:dADP) (NDPK8), EC 2.7.4.6
   ATP + DADP ⇌ ADP + DATP  (cytosol)
   Genes: G_PA14_14820

32. Diguanylate cyclase (DGUNC), EC 2.7.7.65
   2 GTP → 2 Diphosphate + Cyclic diguanosine monophosphate  (cytosol)
   Genes: G_PA14_42220

33. GTP amine hydrolysis (spontaneous) (GTPHs)
   H2O + H+ + GTP → Ammonium + XTP  (cytosol)
   Genes: G_PA_s0001

34. Nucleoside triphosphate pyrophosphorylase (xtp) (NTPP11), EC 3.6.1.-, 3.6.1.66
   H2O + XTP → H+ + Diphosphate + Xanthosine 5'-phosphate  (cytosol)
   Genes: G_PA14_05050

35. 5'-nucleotidase (XMP) (NTD10), EC 3.1.3.5
   H2O + Xanthosine 5'-phosphate → Phosphate + Xanthosine  (cytosol)
   Genes: G_PA14_17450

36. Guanylate cyclase (GUACYC), EC 4.6.1.1, 4.6.1.2, 2.7.7.65
   GTP → Diphosphate + 3',5'-Cyclic GMP  (cytosol)
   Genes: G_PA14_42220

37. 3',5'-cyclic-nucleotide phosphodiesterase (PDE4), EC 3.1.4.35, 3.1.4.17
   H2O + 3',5'-Cyclic GMP → H+ + GMP  (cytosol)
   Genes: G_PA14_56790

38. Guanylate kinase (GMP:ATP) (GK1), EC 2.7.4.8
   ATP + GMP ⇌ ADP + GDP  (cytosol)
   Genes: G_PA14_70440

39. 5'-nucleotidase (GMP) (NTD9), EC 3.1.3.5
   H2O + GMP → Phosphate + Guanosine  (cytosol)
   Genes: G_PA14_17450

40. Guanine deaminase (GUAD), EC 3.5.4.3
   H2O + H+ + Guanine → Ammonium + Xanthine  (cytosol)
   Genes: G_PA14_44770 or G_PA14_44770

41. Xanthine dehydrogenase (XAND), EC 1.17.1.4
   H2O + NAD+ + Xanthine → H+ + NADH + Urate  (cytosol)
   Genes: G_PA14_44740 and G_PA14_44710 and G_PA14_44760

42. Xanthine phosphoribosyltransferase (XPPT), EC 2.4.2.22, 2.4.2.8
   5-Phospho-alpha-D-ribose 1-diphosphate + Xanthine → Diphosphate + Xanthosine 5'-phosphate  (cytosol)
   Genes: G_PA14_61460 or G_PA14_69940

43. Guanine phosphoribosyltransferase (GUAPRT), EC 2.4.2.22, 2.4.2.7, 2.4.2.8
   5-Phospho-alpha-D-ribose 1-diphosphate + Guanine → Diphosphate + GMP  (cytosol)
   Genes: G_PA14_61460

44. Hypoxanthine dehydrogenase (HXAND), EC 1.17.1.4
   H2O + NAD+ + Hypoxanthine → H+ + NADH + Xanthine  (cytosol)
   Genes: G_PA14_44740 and G_PA14_44710 and G_PA14_44760

45. Hypoxanthine phosphoribosyltransferase (Hypoxanthine) (HXPRT), EC 2.4.2.8
   5-Phospho-alpha-D-ribose 1-diphosphate + Hypoxanthine → Diphosphate + IMP  (cytosol)
   Genes: G_PA14_61460

46. Linear diguanylate phosphodiesterase (LDGUNPD)
   H2O + 5-Phosphoguanylyl(3->5)guanosine → H+ + 2 GMP  (cytosol)
   Genes: G_PA14_60870

47. Nucleoside-diphosphate kinase (ATP:GDP) (NDPK1), EC 2.7.4.6
   ATP + GDP ⇌ ADP + GTP  (cytosol)
   Genes: G_PA14_14820

48. Nucleoside-diphosphate kinase (ATP:UDP) (NDPK2), EC 2.7.4.6
   ATP + UDP ⇌ ADP + UTP  (cytosol)
   Genes: G_PA14_14820

49. Nucleoside triphosphate pyrophosphorylase (utp) (NTPP8), EC 3.6.1.8, 3.6.1.9
   H2O + UTP → H+ + Diphosphate + UMP  (cytosol)
   Genes: G_PA14_52160 or G_PA14_58110

50. Nicotinate-nucleotide adenylyltransferase (NNATr), EC 2.7.7.1, 2.7.7.18
   ATP + H+ + Nicotinate D-ribonucleotide ⇌ Diphosphate + Deamino-NAD+  (cytosol)
   Genes: G_PA14_12020

51. 5'-nucleotidase (dCMP) (NTD3), EC 3.1.3.5, 3.1.3.89
   H2O + DCMP → Phosphate + Deoxycytidine  (cytosol)
   Genes: G_PA14_17450

52. 5'-nucleotidase (CMP) (NTD4), EC 3.1.3.5, 3.1.3.91
   H2O + CMP → Phosphate + Cytidine  (cytosol)
   Genes: G_PA14_17450

53. 5'-nucleotidase (dAMP) (NTD6), EC 3.1.3.5, 3.1.3.89
   H2O + DAMP → Phosphate + Deoxyadenosine  (cytosol)
   Genes: G_PA14_17450

54. Deoxyadenosine deaminase (DADA), EC 3.5.4.4
   H2O + H+ + Deoxyadenosine → Ammonium + Deoxyinosine  (cytosol)
   Genes: G_PA14_01830

55. 5'-nucleotidase (AMP) (NTD7), EC 3.1.3.5
   H2O + AMP → Phosphate + Adenosine  (cytosol)
   Genes: G_PA14_17450

56. Adenosine deaminase (ADA), EC 3.5.4.4
   H2O + H+ + Adenosine → Ammonium + Inosine  (cytosol)
   Genes: G_PA14_01830

57. Nucleoside triphosphate pyrophosphorylase (atp) (NTPP6), EC 3.6.1.8, 3.6.1.9
   ATP + H2O → H+ + AMP + Diphosphate  (cytosol)
   Genes: G_PA14_52160

58. Peroxyaminoacrylate reductase (POAACR)
   NADH + Peroxyaminoacrylate → H2O + NAD+ + 3-Aminoacrylate  (cytosol)
   Genes: G_PA14_70480

59. 3-aminoacrylate hydrolase (3AMACHYD), EC 3.5.1.-
   H2O + H+ + 3-Aminoacrylate → Ammonium + Malonate semialdehyde  (cytosol)
   Genes: G_PA14_24610

60. Ribonucleoside-diphosphate reductase (ADP) (RNDR1), EC 1.17.4.1
   ADP + Reduced thioredoxin → H2O + DADP + Oxidized thioredoxin  (cytosol)
   Genes: G_PA14_49470 and G_PA14_49460 and G_PA14_69200

61. Ribonucleoside-diphosphate reductase (GDP) (RNDR2), EC 1.17.4.1
   GDP + Reduced thioredoxin → H2O + DGDP + Oxidized thioredoxin  (cytosol)
   Genes: G_PA14_49470 and G_PA14_49460 and G_PA14_69200

62. Deoxyguanylate kinase (dGMP:ATP) (DGK1), EC 2.7.4.12, 2.7.4.13, 2.7.4.8
   ATP + DGMP ⇌ ADP + DGDP  (cytosol)
   Genes: G_PA14_70440

63. Nucleoside-diphosphate kinase (ATP:dGDP) (NDPK5), EC 2.7.4.6
   ATP + DGDP ⇌ ADP + DGTP  (cytosol)
   Genes: G_PA14_14820

64. Nucleoside triphosphate tripolyhydrolase (NTPTP1), EC 3.1.5.1
   H2O + DGTP → Inorganic triphosphate + Deoxyguanosine  (cytosol)
   Genes: G_PA14_49840 or G_PA14_24730

65. Nucleoside triphosphate pyrophosphorylase (dgtp) (NTPP1), EC 3.6.1.-, 3.6.1.19, 3.6.1.9, 3.6.1.8
   H2O + DGTP → H+ + Diphosphate + DGMP  (cytosol)
   Genes: G_PA14_52160

66. 5'-nucleotidase (dGMP) (NTD8), EC 3.1.3.5, 3.1.3.89
   H2O + DGMP → Phosphate + Deoxyguanosine  (cytosol)
   Genes: G_PA14_17450

67. Ribonucleoside-diphosphate reductase (UDP) (RNDR4), EC 1.17.4.1
   UDP + Reduced thioredoxin → H2O + Oxidized thioredoxin + DUDP  (cytosol)
   Genes: G_PA14_49470 and G_PA14_49460 and G_PA14_69200

68. Nucleoside triphosphate pyrophosphorylase (gtp) (NTPP2), EC 3.6.1.-, 3.6.1.8, 3.6.1.9
   H2O + GTP → H+ + Diphosphate + GMP  (cytosol)
   Genes: G_PA14_52160

Genes: G_PA14_24610, G_PA14_01830, G_PA14_22620, G_PA14_44500, G_PA14_12490, G_PA14_07700, G_PA_s0001, G_PA14_23320, G_PA14_16700, G_PA14_19090, G_PA14_70440, G_PA14_42220, G_PA14_25740, G_PA14_44140, G_PA14_70260, G_PA14_44770, G_PA14_61460, G_PA14_44740, G_PA14_44710, G_PA14_44760, G_PA14_60870, G_PA14_14820, G_PA14_12020, G_PA14_17450, G_PA14_05050, G_PA14_52160, G_PA14_49840, G_PA14_24730, G_PA14_65690, G_PA14_56790, G_PA14_70480, G_PA14_49470, G_PA14_49460, G_PA14_69200, G_PA14_04480, G_PA14_17080, G_PA14_69940, G_PA14_61470, G_PA14_05270, G_PA14_58110